Path2Models BMID000000141606: Nicotinate and nicotinamide metabolism
Organism: Lactobacillus delbrueckii subsp. bulgaricus (strain ATCC BAA-365)
10 reactions and 7 genes.
The model assigns no subsystems; reactions are grouped by the KEGG pathway of their KEGG reaction, so a group may be only a fragment of its pathway. Arrows are two-way because the pipeline did not curate directions.

- H(+) + nicotinate + 5-phosphoribosyl diphosphate <=> diphosphate(3-) + nicotinate beta-D-ribonucleotide in the intracellular. Nicotinate D-ribonucleotide:diphosphate phosphoribosyltransferase (EC 2.4.2.11), encoded by LBUL_0276.
- nicotinate beta-D-ribonucleotide + H2O <=> beta-D-ribosylnicotinate + phosphate in the intracellular. Nicotinate D-ribonucleotide phosphohydrolase (EC 3.1.3.5), encoded by LBUL_1272.
- H(+) + nicotinate beta-D-ribonucleotide + ATP <=> diphosphate(3-) + deamido-NAD(2-) in the intracellular. ATP:nicotinamide-nucleotide adenylyltransferase (EC 2.7.7.1, 2.7.7.18), encoded by LBUL_1394.
- H(+) + diphosphate(3-) + AMP + NAD(+) <=> NH4(+) + ATP + deamido-NAD(2-) in the intracellular. deamido-NAD+:ammonia ligase (AMP-forming) (EC 6.3.1.5, 6.3.5.1), encoded by LBUL_0405.
- H2O + ATP + deamido-NAD(2-) + L-glutamine zwitterion <=> H(+) + diphosphate(3-) + AMP + NAD(+) + L-glutamate in the intracellular. Deamido-NAD+:L-glutamine amido-ligase (AMP-forming) (EC 6.3.1.5, 6.3.5.1), encoded by LBUL_0405.
- H(+) + ATP + beta-nicotinamide D-ribonucleotide <=> diphosphate(3-) + NAD(+) in the intracellular. ATP:nicotinamide-nucleotide adenylyltransferase (EC 2.7.7.1, 2.7.7.18), encoded by LBUL_1394.
- H(+) + NADP(+) + ADP <=> ATP + NAD(+) in the intracellular. ATP:NAD+ 2'-phosphotransferase (EC 2.7.1.23), encoded by LBUL_0520.
- NADPH + NAD(+) <=> NADH(2-) + NADP(+) in the intracellular. NADPH:NAD+ oxidoreductase (EC 1.6.1.1, 1.6.1.2), encoded by LBUL_0520.
- H2O + beta-nicotinamide D-ribonucleotide <=> beta-nicotinamide D-riboside + phosphate in the intracellular. Nicotinamide ribonucleotide phosphohydrolase (EC 3.1.3.5), encoded by LBUL_1272.
- H(+) + nicotinamide + beta-D-ribose <=> beta-nicotinamide D-riboside + H2O in the intracellular. N-ribosylnicotinamide ribohydrolase (EC 3.2.2.1, 3.2.2.3), encoded by LBUL_0473 or LBUL_0745.

Genes: LBUL_1272, LBUL_1394, LBUL_0405, LBUL_0276, LBUL_0473, LBUL_0745, LBUL_0520